Path2Models BMID000000141234: Riboflavin metabolism
Organism: Thermoanaerobacter tengcongensis (strain DSM 15242 / JCM 11007 / NBRC 100824 / MB4)
3 reactions and 1 gene.
The model assigns no subsystems; reactions are grouped by the KEGG pathway of their KEGG reaction, so a group may be only a fragment of its pathway. Arrows are two-way because the pipeline did not curate directions.

1. ATP:FMN adenylyltransferase (MNXR55426_i), EC 2.7.7.2
   H(+) + ATP + flavin mononucleotide <=> diphosphate(3-) + FAD  (intracellular)
   Genes: TTE1389

2. ATP:riboflavin 5'-phosphotransferase (MNXR55877_i), EC 2.7.1.26
   H(+) + flavin mononucleotide + ADP <=> riboflavin + ATP  (intracellular)
   Genes: TTE1389

3. CTP:riboflavin 5'-phosphotransferase (MNXR57281_i), EC 2.7.1.161
   H(+) + CDP + flavin mononucleotide <=> riboflavin + CTP(3-)  (intracellular)
   Genes: TTE1389